One subsystem of SRR22360819_bin.26 (ParkinsonLab/Chicken_microbiome), a genome-scale metabolic model of an organism or community that the file does not name: 7 reactions and 1 gene.

1. L-Aspartate:2-oxoglutarate aminotransferase, EC 2.6.1.1
   2-Oxoglutarate + L-Aspartate ⇌ L-Glutamate + Oxaloacetate  (cytosol)
   Genes: k141_179117_10718_9567

2. L-Phenylalanine:2-oxoglutarate aminotransferase, EC 2.6.1.1, 2.6.1.57, 2.6.1.27
   2-Oxoglutarate + L-Phenylalanine ⇌ L-Glutamate + Phenylpyruvate  (cytosol)
   Genes: k141_179117_10718_9567

3. L-Tyrosine:2-oxoglutarate aminotransferase, EC 2.6.1.1
   2-Oxoglutarate + L-Tyrosine ⇌ L-Glutamate + p-hydroxyphenylpyruvate  (cytosol)
   Genes: k141_179117_10718_9567

4. L-Cysteine:2-oxoglutarate aminotransferase, EC 2.6.1.1
   2-Oxoglutarate + L-Cysteine ⇌ L-Glutamate + Mercaptopyruvate  (cytosol)
   Genes: k141_179117_10718_9567

5. L-Cysteate:2-oxoglutarate aminotransferase, EC 2.6.1.1
   2-Oxoglutarate + L-Cysteate ⇌ L-Glutamate + 3-Sulfopyruvate  (cytosol)
   Genes: k141_179117_10718_9567

6. 3-Sulfino-L-alanine:2-oxoglutarate aminotransferase, EC 2.6.1.1
   2-Oxoglutarate + 3-Sulfinoalanine ⇌ L-Glutamate + 3-Sulfinopyruvate  (cytosol)
   Genes: k141_179117_10718_9567

7. L-erythro-4-Hydroxyglutamate:2-oxoglutarate aminotransferase, EC 2.6.1.1
   2-Oxoglutarate + (2S,4R)-2-amino-4-hydroxypentanedioate ⇌ L-Glutamate + (2R)-2-hydroxy-4-oxopentanedioate  (cytosol)
   Genes: k141_179117_10718_9567

Subsystem: L-aspartate biosynthesis